v1 (niazchebuet/mazie_CH): Aminoacyl-tRNA biosynthesis (part 1 of 2)
Organism: Zea mays
54 reactions and 49 genes.
The model file names no subsystems; reactions are grouped by the subsystem or pathway that their identifiers have in BiGG, VMH, KEGG or MetaCyc, so a group may be only a fragment of its pathway.

1. L-Tyrosine tRNA(Tyr) ligase (AMP-forming) (R02918[q])
   ATP + L-Tyrosine + tRNA(Tyr) -> Diphosphate + AMP + L-Tyrosyl-tRNA(Tyr)  ( Mesophyll plastid)
   Genes: LOC100282315 [GRMZM2G000481] or LOC100273682 [GRMZM2G012404]

2. L-Alanine tRNA(Ala) ligase (AMP-forming) (R03038[p])
   ATP + L-Alanine + Ala-tRNAs -> Diphosphate + AMP + L-Alanyl-tRNA  ( Bundle sheath plastid)
   Genes: LOC103640907 [GRMZM2G082271]

3. L-Alanine tRNA(Ala) ligase (AMP-forming) (R03038[q])
   ATP + L-Alanine + Ala-tRNAs -> Diphosphate + AMP + L-Alanyl-tRNA  ( Mesophyll plastid)
   Genes: LOC103640907 [GRMZM2G082271]

4. L-Arginine tRNA(Arg) ligase (AMP-forming) (R03646[p])
   ATP + Arg + Arg-tRNAs -> Diphosphate + AMP + L-Arginyl-tRNA(Arg)  ( Bundle sheath plastid)
   Genes: LOC100273441 [GRMZM2G148709]

5. L-Arginine tRNA(Arg) ligase (AMP-forming) (R03646[q])
   ATP + Arg + Arg-tRNAs -> Diphosphate + AMP + L-Arginyl-tRNA(Arg)  ( Mesophyll plastid)
   Genes: LOC100273441 [GRMZM2G148709]

6. L-Asparagine tRNA(Asn) ligase (AMP-forming) (R03648[m])
   ATP + Asn-tRNAs + Asn -> AMP + Diphosphate + L-Asparaginyl-tRNA(Asn)  ( Bundle sheath mitochondria)
   Genes: LOC100281485 [GRMZM2G083836]

7. L-Asparagine tRNA(Asn) ligase (AMP-forming) (R03648[p])
   ATP + Asn-tRNAs + Asn -> Diphosphate + AMP + L-Asparaginyl-tRNA(Asn)  ( Bundle sheath plastid)
   Genes: LOC100281485 [GRMZM2G083836]

8. L-Asparagine tRNA(Asn) ligase (AMP-forming) (R03648[n])
   ATP + Asn-tRNAs + Asn -> AMP + Diphosphate + L-Asparaginyl-tRNA(Asn)  ( Mesophyll mitochondria)
   Genes: LOC100281485 [GRMZM2G083836]

9. L-Asparagine tRNA(Asn) ligase (AMP-forming) (R03648[q])
   ATP + Asn-tRNAs + Asn -> Diphosphate + AMP + L-Asparaginyl-tRNA(Asn)  ( Mesophyll plastid)
   Genes: LOC100281485 [GRMZM2G083836]

10. L-Cysteine tRNA(Cys) ligase (AMP-forming) (R03650[m])
   ATP + Cys + Cys-tRNAs -> AMP + Diphosphate + L-Cysteinyl-tRNA(Cys)  ( Bundle sheath mitochondria)
   Genes: LOC100383789 [GRMZM2G126957] or LOC100280495 [GRMZM2G071924] or LOC100383789 [GRMZM2G126957] or LOC100193566 [GRMZM5G874500] or LOC100383789 [GRMZM2G126957] or LOC100280495 [GRMZM2G701193] or LOC100383789 [GRMZM2G126957] or LOC100192902 [GRMZM2G002851] or LOC100383789 [GRMZM2G126957] or GRMZM2G107679 or LOC100383789 [GRMZM2G126957] or LOC103644288 [GRMZM2G156565] or LOC100280495 [GRMZM2G071924] or LOC100193566 [GRMZM5G874500] or LOC100280495 [GRMZM2G071924] or LOC100280495 [GRMZM2G701193] or LOC100280495 [GRMZM2G071924] or LOC100192902 [GRMZM2G002851] or LOC100280495 [GRMZM2G071924] or GRMZM2G107679 or LOC100280495 [GRMZM2G071924] or LOC103644288 [GRMZM2G156565] or LOC100193566 [GRMZM5G874500] or LOC100280495 [GRMZM2G701193] or LOC100193566 [GRMZM5G874500] or LOC100192902 [GRMZM2G002851] or LOC100193566 [GRMZM5G874500] or GRMZM2G107679 or LOC100193566 [GRMZM5G874500] or LOC103644288 [GRMZM2G156565] or LOC100280495 [GRMZM2G701193] or LOC100192902 [GRMZM2G002851] or LOC100280495 [GRMZM2G701193] or GRMZM2G107679 or LOC100280495 [GRMZM2G701193] or LOC103644288 [GRMZM2G156565] or LOC100192902 [GRMZM2G002851] or GRMZM2G107679 or LOC100192902 [GRMZM2G002851] or LOC103644288 [GRMZM2G156565] or GRMZM2G107679 or LOC103644288 [GRMZM2G156565] or LOC100192902 [GRMZM2G002851]

11. L-Cysteine tRNA(Cys) ligase (AMP-forming) (R03650[n])
   ATP + Cys + Cys-tRNAs -> AMP + Diphosphate + L-Cysteinyl-tRNA(Cys)  ( Mesophyll mitochondria)
   Genes: LOC100383789 [GRMZM2G126957] or LOC100280495 [GRMZM2G071924] or LOC100383789 [GRMZM2G126957] or LOC100193566 [GRMZM5G874500] or LOC100383789 [GRMZM2G126957] or LOC100280495 [GRMZM2G701193] or LOC100383789 [GRMZM2G126957] or LOC100192902 [GRMZM2G002851] or LOC100383789 [GRMZM2G126957] or GRMZM2G107679 or LOC100383789 [GRMZM2G126957] or LOC103644288 [GRMZM2G156565] or LOC100280495 [GRMZM2G071924] or LOC100193566 [GRMZM5G874500] or LOC100280495 [GRMZM2G071924] or LOC100280495 [GRMZM2G701193] or LOC100280495 [GRMZM2G071924] or LOC100192902 [GRMZM2G002851] or LOC100280495 [GRMZM2G071924] or GRMZM2G107679 or LOC100280495 [GRMZM2G071924] or LOC103644288 [GRMZM2G156565] or LOC100193566 [GRMZM5G874500] or LOC100280495 [GRMZM2G701193] or LOC100193566 [GRMZM5G874500] or LOC100192902 [GRMZM2G002851] or LOC100193566 [GRMZM5G874500] or GRMZM2G107679 or LOC100193566 [GRMZM5G874500] or LOC103644288 [GRMZM2G156565] or LOC100280495 [GRMZM2G701193] or LOC100192902 [GRMZM2G002851] or LOC100280495 [GRMZM2G701193] or GRMZM2G107679 or LOC100280495 [GRMZM2G701193] or LOC103644288 [GRMZM2G156565] or LOC100192902 [GRMZM2G002851] or GRMZM2G107679 or LOC100192902 [GRMZM2G002851] or LOC103644288 [GRMZM2G156565] or GRMZM2G107679 or LOC103644288 [GRMZM2G156565] or LOC100192902 [GRMZM2G002851]

12. L-Glutamine tRNA(Gln) ligase (AMP-forming) (R03652[m])
   ATP + Gln + Gln-tRNAs -> AMP + Diphosphate + Glutaminyl-tRNA  ( Bundle sheath mitochondria)
   Genes: LOC100285944 [GRMZM2G032049]

13. L-Glutamine tRNA(Gln) ligase (AMP-forming) (R03652[p])
   ATP + Gln + Gln-tRNAs -> Diphosphate + AMP + Glutaminyl-tRNA  ( Bundle sheath plastid)
   Genes: LOC100285944 [GRMZM2G032049]

14. L-Glutamine tRNA(Gln) ligase (AMP-forming) (R03652[x])
   ATP + Gln-tRNAs + Gln -> AMP + Diphosphate + Glutaminyl-tRNA  ( Bundle Sheath Peroxisome)
   Genes: LOC100285944 [GRMZM2G032049]

15. L-Glutamine tRNA(Gln) ligase (AMP-forming) (R03652[n])
   ATP + Gln + Gln-tRNAs -> AMP + Diphosphate + Glutaminyl-tRNA  ( Mesophyll mitochondria)
   Genes: LOC100285944 [GRMZM2G032049]

16. L-Glutamine tRNA(Gln) ligase (AMP-forming) (R03652[q])
   ATP + Gln + Gln-tRNAs -> Diphosphate + AMP + Glutaminyl-tRNA  ( Mesophyll plastid)
   Genes: LOC100285944 [GRMZM2G032049]

17. glycine tRNA(Gly) ligase (AMP-forming) (R03654[m])
   ATP + Gly + Gly-tRNAs -> AMP + Diphosphate + Glycyl-tRNA(Gly)  ( Bundle sheath mitochondria)
   Genes: AC233883.1_FG003

18. glycine tRNA(Gly) ligase (AMP-forming) (R03654[n])
   ATP + Gly + Gly-tRNAs -> AMP + Diphosphate + Glycyl-tRNA(Gly)  ( Mesophyll mitochondria)
   Genes: AC233883.1_FG003

19. L-Histidine tRNA(His) ligase (AMP-forming) (R03655[p])
   ATP + His + His-tRNAs -> Diphosphate + AMP + L-Histidyl-tRNA(His)  ( Bundle sheath plastid)
   Genes: LOC100279212 [GRMZM2G017671] or LOC100284312 [GRMZM2G158228]

20. L-Histidine tRNA(His) ligase (AMP-forming) (R03655[q])
   ATP + His + His-tRNAs -> Diphosphate + AMP + L-Histidyl-tRNA(His)  ( Mesophyll plastid)
   Genes: LOC100279212 [GRMZM2G017671] or LOC100284312 [GRMZM2G158228]

21. L-Isoleucine tRNA(Ile) ligase (AMP-forming) (R03656[c])
   ATP + Ile + Ile-tRNAs -> Diphosphate + AMP + L-Isoleucyl-tRNA(Ile)  ( Bundle sheath cytosol)
   Genes: LOC100273774 [GRMZM2G348666]

22. L-Isoleucine tRNA(Ile) ligase (AMP-forming) (R03656[m])
   ATP + Ile + Ile-tRNAs -> AMP + Diphosphate + L-Isoleucyl-tRNA(Ile)  ( Bundle sheath mitochondria)
   Genes: LOC100273774 [GRMZM2G348666]

23. L-Isoleucine tRNA(Ile) ligase (AMP-forming) (R03656[p])
   ATP + Ile + Ile-tRNAs -> Diphosphate + AMP + L-Isoleucyl-tRNA(Ile)  ( Bundle sheath plastid)
   Genes: LOC100273774 [GRMZM2G348666]

24. L-Isoleucine tRNA(Ile) ligase (AMP-forming) (R03656[d])
   ATP + Ile + Ile-tRNAs -> Diphosphate + AMP + L-Isoleucyl-tRNA(Ile)  ( Mesophyll cytosol)
   Genes: LOC100273774 [GRMZM2G348666]

25. L-Isoleucine tRNA(Ile) ligase (AMP-forming) (R03656[n])
   ATP + Ile + Ile-tRNAs -> AMP + Diphosphate + L-Isoleucyl-tRNA(Ile)  ( Mesophyll mitochondria)
   Genes: LOC100273774 [GRMZM2G348666]

26. L-Isoleucine tRNA(Ile) ligase (AMP-forming) (R03656[q])
   ATP + Ile + Ile-tRNAs -> Diphosphate + AMP + L-Isoleucyl-tRNA(Ile)  ( Mesophyll plastid)
   Genes: LOC100273774 [GRMZM2G348666]

27. L-Leucine tRNA(Leu) ligase (AMP-forming) (R03657[d])
   ATP + L-Leucine + Leu-tRNAs -> Diphosphate + AMP + L-Leucyl-tRNA  ( Mesophyll cytosol)
   Genes: LOC103645798 [GRMZM2G071333]

28. L-Leucine tRNA(Leu) ligase (AMP-forming) (R03657[n])
   ATP + L-Leucine + Leu-tRNAs -> AMP + Diphosphate + L-Leucyl-tRNA  ( Mesophyll mitochondria)
   Genes: LOC103645798 [GRMZM2G071333]

29. L-Leucine tRNA(Leu) ligase (AMP-forming) (R03657[q])
   ATP + L-Leucine + Leu-tRNAs -> Diphosphate + AMP + L-Leucyl-tRNA  ( Mesophyll plastid)
   Genes: LOC103645798 [GRMZM2G071333]

30. L-Lysine tRNALys ligase (AMP-forming) (R03658[m])
   ATP + Lys-tRNAs + L-Lysine -> AMP + Diphosphate + Charged-Lys-tRNAs  ( Bundle sheath mitochondria)
   Genes: LOC100280510 [GRMZM2G386714] or LOC103645723 [GRMZM2G155899]

31. L-Lysine tRNALys ligase (AMP-forming) (R03658[p])
   ATP + L-Lysine + Lys-tRNAs -> Diphosphate + AMP + Charged-Lys-tRNAs  ( Bundle sheath plastid)
   Genes: LOC100280510 [GRMZM2G386714] or LOC103645723 [GRMZM2G155899]

32. L-Lysine tRNALys ligase (AMP-forming) (R03658[n])
   ATP + Lys-tRNAs + L-Lysine -> AMP + Diphosphate + Charged-Lys-tRNAs  ( Mesophyll mitochondria)
   Genes: LOC100280510 [GRMZM2G386714] or LOC103645723 [GRMZM2G155899]

33. L-Lysine tRNALys ligase (AMP-forming) (R03658[q])
   ATP + L-Lysine + Lys-tRNAs -> Diphosphate + AMP + Charged-Lys-tRNAs  ( Mesophyll plastid)
   Genes: LOC100280510 [GRMZM2G386714] or LOC103645723 [GRMZM2G155899]

34. L-Methionine tRNAMet ligase (AMP-forming) (R03659[q])
   ATP + L-Methionine + Met-tRNAs -> Diphosphate + AMP + L-Methionyl-tRNA  ( Mesophyll plastid)
   Genes: LOC103631953 [GRMZM2G029055] or LOC103639438 [GRMZM2G143450]

35. L-Phenylalanine tRNA(Ala) ligase (AMP-forming) (R03660[p])
   ATP + L-Phenylalanine + Phe-tRNAs -> Diphosphate + AMP + L-Phenylalanyl-tRNA(Phe)  ( Bundle sheath plastid)
   Genes: LOC100280512 [GRMZM2G700926] or LOC100280209 [GRMZM2G078756] or LOC100194117 [GRMZM2G101463] or LOC103639438 [GRMZM2G143450] or AC211349.4_FGP001 or AC226320.1_FGP002 or LOC103654058 [GRMZM2G166713] or LOC103651305 [GRMZM2G466139] or LOC100191741 [GRMZM5G898684] or LOC103632740 [GRMZM2G099628]

36. L-proline tRNA(Pro) ligase (AMP-forming) (R03661[n])
   ATP + L-Proline + Pro-tRNAs -> AMP + Diphosphate + L-Prolyl-tRNA(Pro)  ( Mesophyll mitochondria)
   Genes: LOC100283555 [GRMZM2G107089]

37. L-proline tRNA(Pro) ligase (AMP-forming) (R03661[q])
   ATP + L-Proline + Pro-tRNAs -> Diphosphate + AMP + L-Prolyl-tRNA(Pro)  ( Mesophyll plastid)
   Genes: LOC100283555 [GRMZM2G107089]

38. L-Serine tRNA(Ser) ligase (AMP-forming) (R03662[q])
   ATP + L-Serine + Ser-tRNAs -> Diphosphate + AMP + L-Seryl-tRNA(Ser)  ( Mesophyll plastid)
   Genes: LOC100272738 [GRMZM2G172101]

39. L-Threonine tRNA(Thr) ligase (AMP-forming) (R03663[m])
   ATP + Thr-tRNAs + L-Threonine -> AMP + Diphosphate + L-Threonyl-tRNA(Thr)  ( Bundle sheath mitochondria)
   Genes: GRMZM2G120750 or LOC103626016 [GRMZM2G553314]

40. L-Threonine tRNA(Thr) ligase (AMP-forming) (R03663[n])
   ATP + Thr-tRNAs + L-Threonine -> AMP + Diphosphate + L-Threonyl-tRNA(Thr)  ( Mesophyll mitochondria)
   Genes: GRMZM2G120750 or LOC103626016 [GRMZM2G553314]

41. L-Tryptophan -tRNA(Trp) ligase (AMP-forming) (R03664[p])
   ATP + L-Tryptophan + tRNA(Trp) -> Diphosphate + AMP + L-Tryptophanyl-tRNA(Trp)  ( Bundle sheath plastid)
   Genes: GRMZM2G002603 or LOC100282839 [GRMZM2G134756] or LOC100282315 [GRMZM2G000481] or LOC100282839 [GRMZM2G134756] or LOC100272291 [GRMZM2G177970] or LOC100282839 [GRMZM2G134756] or LOC100282419 [GRMZM2G002687] or LOC100282315 [GRMZM2G000481] or LOC100272291 [GRMZM2G177970] or LOC100282315 [GRMZM2G000481] or LOC100282419 [GRMZM2G002687] or LOC100272291 [GRMZM2G177970] or LOC100282419 [GRMZM2G002687]

42. L-Tryptophan -tRNA(Trp) ligase (AMP-forming) (R03664[q])
   ATP + L-Tryptophan + tRNA(Trp) -> Diphosphate + AMP + L-Tryptophanyl-tRNA(Trp)  ( Mesophyll plastid)
   Genes: GRMZM2G002603 or LOC100282839 [GRMZM2G134756] or LOC100282315 [GRMZM2G000481] or LOC100282839 [GRMZM2G134756] or LOC100272291 [GRMZM2G177970] or LOC100282839 [GRMZM2G134756] or LOC100282419 [GRMZM2G002687] or LOC100282315 [GRMZM2G000481] or LOC100272291 [GRMZM2G177970] or LOC100282315 [GRMZM2G000481] or LOC100282419 [GRMZM2G002687] or LOC100272291 [GRMZM2G177970] or LOC100282419 [GRMZM2G002687]

43. L-Valine tRNAVal ligase (AMP-forming) (R03665[c])
   ATP + L-Valine + tRNA(Val) -> Diphosphate + AMP + L-Valyl-tRNA(Val)  ( Bundle sheath cytosol)
   Genes: dhar2 [GRMZM2G005710]

44. L-Valine tRNAVal ligase (AMP-forming) (R03665[m])
   ATP + L-Valine + tRNA(Val) -> AMP + Diphosphate + L-Valyl-tRNA(Val)  ( Bundle sheath mitochondria)
   Genes: dhar2 [GRMZM2G005710]

45. L-Valine tRNAVal ligase (AMP-forming) (R03665[d])
   ATP + L-Valine + tRNA(Val) -> Diphosphate + AMP + L-Valyl-tRNA(Val)  ( Mesophyll cytosol)
   Genes: dhar2 [GRMZM2G005710]

46. L-Valine tRNAVal ligase (AMP-forming) (R03665[n])
   ATP + L-Valine + tRNA(Val) -> AMP + Diphosphate + L-Valyl-tRNA(Val)  ( Mesophyll mitochondria)
   Genes: dhar2 [GRMZM2G005710]

47. L-Aspartate tRNA(Asp) ligase (AMP-forming) (R05577[c])
   ATP + L-Aspartate + Asp-tRNAs -> Diphosphate + AMP + L-Aspartyl-tRNA(Asp)  ( Bundle sheath cytosol)
   Genes: LOC100279253 [GRMZM2G071871] or LOC100281485 [GRMZM2G083836] or LOC100279253 [GRMZM2G071871] or LOC103633183 [GRMZM2G455085] or LOC100279253 [GRMZM2G071871] or LOC100280510 [GRMZM2G386714] or LOC100279253 [GRMZM2G071871] or LOC100283444 [GRMZM2G019121] or LOC100279253 [GRMZM2G071871] or LOC103654174 [GRMZM2G316679] or LOC100279253 [GRMZM2G071871] or LOC100382529 [GRMZM2G378717] or LOC100279253 [GRMZM2G071871] or LOC100382529 [GRMZM2G067530] or LOC100279253 [GRMZM2G071871] or LOC100217176 [GRMZM2G062268] or LOC100279253 [GRMZM2G071871] or LOC100217176 [GRMZM2G135111] or LOC100279253 [GRMZM2G071871] or LOC100273907 [GRMZM2G146589] or LOC100279253 [GRMZM2G071871] or LOC103645723 [GRMZM2G118062] or LOC100279253 [GRMZM2G071871] or LOC103645723 [GRMZM2G155899] or LOC100281485 [GRMZM2G083836] or LOC103633183 [GRMZM2G455085] or LOC100281485 [GRMZM2G083836] or LOC100280510 [GRMZM2G386714] or LOC100281485 [GRMZM2G083836] or LOC100283444 [GRMZM2G019121] or LOC100281485 [GRMZM2G083836] or LOC103654174 [GRMZM2G316679] or LOC100281485 [GRMZM2G083836] or LOC100382529 [GRMZM2G378717] or LOC100281485 [GRMZM2G083836] or LOC100382529 [GRMZM2G067530] or LOC100281485 [GRMZM2G083836] or LOC100217176 [GRMZM2G062268] or LOC100281485 [GRMZM2G083836] or LOC100217176 [GRMZM2G135111] or LOC100281485 [GRMZM2G083836] or LOC100273907 [GRMZM2G146589] or LOC100281485 [GRMZM2G083836] or LOC103645723 [GRMZM2G118062] or LOC100281485 [GRMZM2G083836] or LOC103645723 [GRMZM2G155899] or LOC103633183 [GRMZM2G455085] or LOC100280510 [GRMZM2G386714] or LOC103633183 [GRMZM2G455085] or LOC100283444 [GRMZM2G019121] or LOC103633183 [GRMZM2G455085] or LOC103654174 [GRMZM2G316679] or LOC103633183 [GRMZM2G455085] or LOC100382529 [GRMZM2G378717] or LOC103633183 [GRMZM2G455085] or LOC100382529 [GRMZM2G067530] or LOC103633183 [GRMZM2G455085] or LOC100217176 [GRMZM2G062268] or LOC103633183 [GRMZM2G455085] or LOC100217176 [GRMZM2G135111] or LOC103633183 [GRMZM2G455085] or LOC100273907 [GRMZM2G146589] or LOC103633183 [GRMZM2G455085] or LOC103645723 [GRMZM2G118062] or LOC103633183 [GRMZM2G455085] or LOC103645723 [GRMZM2G155899] or LOC100280510 [GRMZM2G386714] or LOC100283444 [GRMZM2G019121] or LOC100280510 [GRMZM2G386714] or LOC103654174 [GRMZM2G316679] or LOC100280510 [GRMZM2G386714] or LOC100382529 [GRMZM2G378717] or LOC100280510 [GRMZM2G386714] or LOC100382529 [GRMZM2G067530] or LOC100280510 [GRMZM2G386714] or LOC100217176 [GRMZM2G062268] or LOC100280510 [GRMZM2G386714] or LOC100217176 [GRMZM2G135111] or LOC100280510 [GRMZM2G386714] or LOC100273907 [GRMZM2G146589] or LOC100280510 [GRMZM2G386714] or LOC103645723 [GRMZM2G118062] or LOC100280510 [GRMZM2G386714] or LOC103645723 [GRMZM2G155899] or LOC100283444 [GRMZM2G019121] or LOC103654174 [GRMZM2G316679] or LOC100283444 [GRMZM2G019121] or LOC100382529 [GRMZM2G378717] or LOC100283444 [GRMZM2G019121] or LOC100382529 [GRMZM2G067530] or LOC100283444 [GRMZM2G019121] or LOC100217176 [GRMZM2G062268] or LOC100283444 [GRMZM2G019121] or LOC100217176 [GRMZM2G135111] or LOC100283444 [GRMZM2G019121] or LOC100273907 [GRMZM2G146589] or LOC100283444 [GRMZM2G019121] or LOC103645723 [GRMZM2G118062] or LOC100283444 [GRMZM2G019121] or LOC103645723 [GRMZM2G155899] or LOC103654174 [GRMZM2G316679] or LOC100382529 [GRMZM2G378717] or LOC103654174 [GRMZM2G316679] or LOC100382529 [GRMZM2G067530] or LOC103654174 [GRMZM2G316679] or LOC100217176 [GRMZM2G062268] or LOC103654174 [GRMZM2G316679] or LOC100217176 [GRMZM2G135111] or LOC103654174 [GRMZM2G316679] or LOC100273907 [GRMZM2G146589] or LOC103654174 [GRMZM2G316679] or LOC103645723 [GRMZM2G118062] or LOC103654174 [GRMZM2G316679] or LOC103645723 [GRMZM2G155899] or LOC100382529 [GRMZM2G378717] or LOC100382529 [GRMZM2G067530] or LOC100382529 [GRMZM2G378717] or LOC100217176 [GRMZM2G062268] or LOC100382529 [GRMZM2G378717] or LOC100217176 [GRMZM2G135111] or LOC100382529 [GRMZM2G378717] or LOC100273907 [GRMZM2G146589] or LOC100382529 [GRMZM2G378717] or LOC103645723 [GRMZM2G118062] or LOC100382529 [GRMZM2G378717] or LOC103645723 [GRMZM2G155899] or LOC100382529 [GRMZM2G067530] or LOC100217176 [GRMZM2G062268] or LOC100382529 [GRMZM2G067530] or LOC100217176 [GRMZM2G135111] or LOC100382529 [GRMZM2G067530] or LOC100273907 [GRMZM2G146589] or LOC100382529 [GRMZM2G067530] or LOC103645723 [GRMZM2G118062] or LOC100382529 [GRMZM2G067530] or LOC103645723 [GRMZM2G155899] or LOC100217176 [GRMZM2G062268] or LOC100217176 [GRMZM2G135111] or LOC100217176 [GRMZM2G062268] or LOC100273907 [GRMZM2G146589] or LOC100217176 [GRMZM2G062268] or LOC103645723 [GRMZM2G118062] or LOC100217176 [GRMZM2G062268] or LOC103645723 [GRMZM2G155899] or LOC100217176 [GRMZM2G135111] or LOC100273907 [GRMZM2G146589] or LOC100217176 [GRMZM2G135111] or LOC103645723 [GRMZM2G118062] or LOC100217176 [GRMZM2G135111] or LOC103645723 [GRMZM2G155899] or LOC100273907 [GRMZM2G146589] or LOC103645723 [GRMZM2G118062] or LOC100273907 [GRMZM2G146589] or LOC103645723 [GRMZM2G155899] or LOC103645723 [GRMZM2G118062] or LOC103645723 [GRMZM2G155899]

48. L-Aspartate tRNA(Asp) ligase (AMP-forming) (R05577[m])
   ATP + L-Aspartate + Asp-tRNAs -> AMP + Diphosphate + L-Aspartyl-tRNA(Asp)  ( Bundle sheath mitochondria)
   Genes: LOC100279253 [GRMZM2G071871] or LOC100281485 [GRMZM2G083836] or LOC100279253 [GRMZM2G071871] or LOC103633183 [GRMZM2G455085] or LOC100279253 [GRMZM2G071871] or LOC100280510 [GRMZM2G386714] or LOC100279253 [GRMZM2G071871] or LOC100283444 [GRMZM2G019121] or LOC100279253 [GRMZM2G071871] or LOC103654174 [GRMZM2G316679] or LOC100279253 [GRMZM2G071871] or LOC100382529 [GRMZM2G378717] or LOC100279253 [GRMZM2G071871] or LOC100382529 [GRMZM2G067530] or LOC100279253 [GRMZM2G071871] or LOC100217176 [GRMZM2G062268] or LOC100279253 [GRMZM2G071871] or LOC100217176 [GRMZM2G135111] or LOC100279253 [GRMZM2G071871] or LOC100273907 [GRMZM2G146589] or LOC100279253 [GRMZM2G071871] or LOC103645723 [GRMZM2G118062] or LOC100279253 [GRMZM2G071871] or LOC103645723 [GRMZM2G155899] or LOC100281485 [GRMZM2G083836] or LOC103633183 [GRMZM2G455085] or LOC100281485 [GRMZM2G083836] or LOC100280510 [GRMZM2G386714] or LOC100281485 [GRMZM2G083836] or LOC100283444 [GRMZM2G019121] or LOC100281485 [GRMZM2G083836] or LOC103654174 [GRMZM2G316679] or LOC100281485 [GRMZM2G083836] or LOC100382529 [GRMZM2G378717] or LOC100281485 [GRMZM2G083836] or LOC100382529 [GRMZM2G067530] or LOC100281485 [GRMZM2G083836] or LOC100217176 [GRMZM2G062268] or LOC100281485 [GRMZM2G083836] or LOC100217176 [GRMZM2G135111] or LOC100281485 [GRMZM2G083836] or LOC100273907 [GRMZM2G146589] or LOC100281485 [GRMZM2G083836] or LOC103645723 [GRMZM2G118062] or LOC100281485 [GRMZM2G083836] or LOC103645723 [GRMZM2G155899] or LOC103633183 [GRMZM2G455085] or LOC100280510 [GRMZM2G386714] or LOC103633183 [GRMZM2G455085] or LOC100283444 [GRMZM2G019121] or LOC103633183 [GRMZM2G455085] or LOC103654174 [GRMZM2G316679] or LOC103633183 [GRMZM2G455085] or LOC100382529 [GRMZM2G378717] or LOC103633183 [GRMZM2G455085] or LOC100382529 [GRMZM2G067530] or LOC103633183 [GRMZM2G455085] or LOC100217176 [GRMZM2G062268] or LOC103633183 [GRMZM2G455085] or LOC100217176 [GRMZM2G135111] or LOC103633183 [GRMZM2G455085] or LOC100273907 [GRMZM2G146589] or LOC103633183 [GRMZM2G455085] or LOC103645723 [GRMZM2G118062] or LOC103633183 [GRMZM2G455085] or LOC103645723 [GRMZM2G155899] or LOC100280510 [GRMZM2G386714] or LOC100283444 [GRMZM2G019121] or LOC100280510 [GRMZM2G386714] or LOC103654174 [GRMZM2G316679] or LOC100280510 [GRMZM2G386714] or LOC100382529 [GRMZM2G378717] or LOC100280510 [GRMZM2G386714] or LOC100382529 [GRMZM2G067530] or LOC100280510 [GRMZM2G386714] or LOC100217176 [GRMZM2G062268] or LOC100280510 [GRMZM2G386714] or LOC100217176 [GRMZM2G135111] or LOC100280510 [GRMZM2G386714] or LOC100273907 [GRMZM2G146589] or LOC100280510 [GRMZM2G386714] or LOC103645723 [GRMZM2G118062] or LOC100280510 [GRMZM2G386714] or LOC103645723 [GRMZM2G155899] or LOC100283444 [GRMZM2G019121] or LOC103654174 [GRMZM2G316679] or LOC100283444 [GRMZM2G019121] or LOC100382529 [GRMZM2G378717] or LOC100283444 [GRMZM2G019121] or LOC100382529 [GRMZM2G067530] or LOC100283444 [GRMZM2G019121] or LOC100217176 [GRMZM2G062268] or LOC100283444 [GRMZM2G019121] or LOC100217176 [GRMZM2G135111] or LOC100283444 [GRMZM2G019121] or LOC100273907 [GRMZM2G146589] or LOC100283444 [GRMZM2G019121] or LOC103645723 [GRMZM2G118062] or LOC100283444 [GRMZM2G019121] or LOC103645723 [GRMZM2G155899] or LOC103654174 [GRMZM2G316679] or LOC100382529 [GRMZM2G378717] or LOC103654174 [GRMZM2G316679] or LOC100382529 [GRMZM2G067530] or LOC103654174 [GRMZM2G316679] or LOC100217176 [GRMZM2G062268] or LOC103654174 [GRMZM2G316679] or LOC100217176 [GRMZM2G135111] or LOC103654174 [GRMZM2G316679] or LOC100273907 [GRMZM2G146589] or LOC103654174 [GRMZM2G316679] or LOC103645723 [GRMZM2G118062] or LOC103654174 [GRMZM2G316679] or LOC103645723 [GRMZM2G155899] or LOC100382529 [GRMZM2G378717] or LOC100382529 [GRMZM2G067530] or LOC100382529 [GRMZM2G378717] or LOC100217176 [GRMZM2G062268] or LOC100382529 [GRMZM2G378717] or LOC100217176 [GRMZM2G135111] or LOC100382529 [GRMZM2G378717] or LOC100273907 [GRMZM2G146589] or LOC100382529 [GRMZM2G378717] or LOC103645723 [GRMZM2G118062] or LOC100382529 [GRMZM2G378717] or LOC103645723 [GRMZM2G155899] or LOC100382529 [GRMZM2G067530] or LOC100217176 [GRMZM2G062268] or LOC100382529 [GRMZM2G067530] or LOC100217176 [GRMZM2G135111] or LOC100382529 [GRMZM2G067530] or LOC100273907 [GRMZM2G146589] or LOC100382529 [GRMZM2G067530] or LOC103645723 [GRMZM2G118062] or LOC100382529 [GRMZM2G067530] or LOC103645723 [GRMZM2G155899] or LOC100217176 [GRMZM2G062268] or LOC100217176 [GRMZM2G135111] or LOC100217176 [GRMZM2G062268] or LOC100273907 [GRMZM2G146589] or LOC100217176 [GRMZM2G062268] or LOC103645723 [GRMZM2G118062] or LOC100217176 [GRMZM2G062268] or LOC103645723 [GRMZM2G155899] or LOC100217176 [GRMZM2G135111] or LOC100273907 [GRMZM2G146589] or LOC100217176 [GRMZM2G135111] or LOC103645723 [GRMZM2G118062] or LOC100217176 [GRMZM2G135111] or LOC103645723 [GRMZM2G155899] or LOC100273907 [GRMZM2G146589] or LOC103645723 [GRMZM2G118062] or LOC100273907 [GRMZM2G146589] or LOC103645723 [GRMZM2G155899] or LOC103645723 [GRMZM2G118062] or LOC103645723 [GRMZM2G155899]

49. L-Aspartate tRNA(Asp) ligase (AMP-forming) (R05577[p])
   ATP + L-Aspartate + Asp-tRNAs -> Diphosphate + AMP + L-Aspartyl-tRNA(Asp)  ( Bundle sheath plastid)
   Genes: LOC100279253 [GRMZM2G071871] or LOC100281485 [GRMZM2G083836] or LOC100279253 [GRMZM2G071871] or LOC103633183 [GRMZM2G455085] or LOC100279253 [GRMZM2G071871] or LOC100280510 [GRMZM2G386714] or LOC100279253 [GRMZM2G071871] or LOC100283444 [GRMZM2G019121] or LOC100279253 [GRMZM2G071871] or LOC103654174 [GRMZM2G316679] or LOC100279253 [GRMZM2G071871] or LOC100382529 [GRMZM2G378717] or LOC100279253 [GRMZM2G071871] or LOC100382529 [GRMZM2G067530] or LOC100279253 [GRMZM2G071871] or LOC100217176 [GRMZM2G062268] or LOC100279253 [GRMZM2G071871] or LOC100217176 [GRMZM2G135111] or LOC100279253 [GRMZM2G071871] or LOC100273907 [GRMZM2G146589] or LOC100279253 [GRMZM2G071871] or LOC103645723 [GRMZM2G118062] or LOC100279253 [GRMZM2G071871] or LOC103645723 [GRMZM2G155899] or LOC100281485 [GRMZM2G083836] or LOC103633183 [GRMZM2G455085] or LOC100281485 [GRMZM2G083836] or LOC100280510 [GRMZM2G386714] or LOC100281485 [GRMZM2G083836] or LOC100283444 [GRMZM2G019121] or LOC100281485 [GRMZM2G083836] or LOC103654174 [GRMZM2G316679] or LOC100281485 [GRMZM2G083836] or LOC100382529 [GRMZM2G378717] or LOC100281485 [GRMZM2G083836] or LOC100382529 [GRMZM2G067530] or LOC100281485 [GRMZM2G083836] or LOC100217176 [GRMZM2G062268] or LOC100281485 [GRMZM2G083836] or LOC100217176 [GRMZM2G135111] or LOC100281485 [GRMZM2G083836] or LOC100273907 [GRMZM2G146589] or LOC100281485 [GRMZM2G083836] or LOC103645723 [GRMZM2G118062] or LOC100281485 [GRMZM2G083836] or LOC103645723 [GRMZM2G155899] or LOC103633183 [GRMZM2G455085] or LOC100280510 [GRMZM2G386714] or LOC103633183 [GRMZM2G455085] or LOC100283444 [GRMZM2G019121] or LOC103633183 [GRMZM2G455085] or LOC103654174 [GRMZM2G316679] or LOC103633183 [GRMZM2G455085] or LOC100382529 [GRMZM2G378717] or LOC103633183 [GRMZM2G455085] or LOC100382529 [GRMZM2G067530] or LOC103633183 [GRMZM2G455085] or LOC100217176 [GRMZM2G062268] or LOC103633183 [GRMZM2G455085] or LOC100217176 [GRMZM2G135111] or LOC103633183 [GRMZM2G455085] or LOC100273907 [GRMZM2G146589] or LOC103633183 [GRMZM2G455085] or LOC103645723 [GRMZM2G118062] or LOC103633183 [GRMZM2G455085] or LOC103645723 [GRMZM2G155899] or LOC100280510 [GRMZM2G386714] or LOC100283444 [GRMZM2G019121] or LOC100280510 [GRMZM2G386714] or LOC103654174 [GRMZM2G316679] or LOC100280510 [GRMZM2G386714] or LOC100382529 [GRMZM2G378717] or LOC100280510 [GRMZM2G386714] or LOC100382529 [GRMZM2G067530] or LOC100280510 [GRMZM2G386714] or LOC100217176 [GRMZM2G062268] or LOC100280510 [GRMZM2G386714] or LOC100217176 [GRMZM2G135111] or LOC100280510 [GRMZM2G386714] or LOC100273907 [GRMZM2G146589] or LOC100280510 [GRMZM2G386714] or LOC103645723 [GRMZM2G118062] or LOC100280510 [GRMZM2G386714] or LOC103645723 [GRMZM2G155899] or LOC100283444 [GRMZM2G019121] or LOC103654174 [GRMZM2G316679] or LOC100283444 [GRMZM2G019121] or LOC100382529 [GRMZM2G378717] or LOC100283444 [GRMZM2G019121] or LOC100382529 [GRMZM2G067530] or LOC100283444 [GRMZM2G019121] or LOC100217176 [GRMZM2G062268] or LOC100283444 [GRMZM2G019121] or LOC100217176 [GRMZM2G135111] or LOC100283444 [GRMZM2G019121] or LOC100273907 [GRMZM2G146589] or LOC100283444 [GRMZM2G019121] or LOC103645723 [GRMZM2G118062] or LOC100283444 [GRMZM2G019121] or LOC103645723 [GRMZM2G155899] or LOC103654174 [GRMZM2G316679] or LOC100382529 [GRMZM2G378717] or LOC103654174 [GRMZM2G316679] or LOC100382529 [GRMZM2G067530] or LOC103654174 [GRMZM2G316679] or LOC100217176 [GRMZM2G062268] or LOC103654174 [GRMZM2G316679] or LOC100217176 [GRMZM2G135111] or LOC103654174 [GRMZM2G316679] or LOC100273907 [GRMZM2G146589] or LOC103654174 [GRMZM2G316679] or LOC103645723 [GRMZM2G118062] or LOC103654174 [GRMZM2G316679] or LOC103645723 [GRMZM2G155899] or LOC100382529 [GRMZM2G378717] or LOC100382529 [GRMZM2G067530] or LOC100382529 [GRMZM2G378717] or LOC100217176 [GRMZM2G062268] or LOC100382529 [GRMZM2G378717] or LOC100217176 [GRMZM2G135111] or LOC100382529 [GRMZM2G378717] or LOC100273907 [GRMZM2G146589] or LOC100382529 [GRMZM2G378717] or LOC103645723 [GRMZM2G118062] or LOC100382529 [GRMZM2G378717] or LOC103645723 [GRMZM2G155899] or LOC100382529 [GRMZM2G067530] or LOC100217176 [GRMZM2G062268] or LOC100382529 [GRMZM2G067530] or LOC100217176 [GRMZM2G135111] or LOC100382529 [GRMZM2G067530] or LOC100273907 [GRMZM2G146589] or LOC100382529 [GRMZM2G067530] or LOC103645723 [GRMZM2G118062] or LOC100382529 [GRMZM2G067530] or LOC103645723 [GRMZM2G155899] or LOC100217176 [GRMZM2G062268] or LOC100217176 [GRMZM2G135111] or LOC100217176 [GRMZM2G062268] or LOC100273907 [GRMZM2G146589] or LOC100217176 [GRMZM2G062268] or LOC103645723 [GRMZM2G118062] or LOC100217176 [GRMZM2G062268] or LOC103645723 [GRMZM2G155899] or LOC100217176 [GRMZM2G135111] or LOC100273907 [GRMZM2G146589] or LOC100217176 [GRMZM2G135111] or LOC103645723 [GRMZM2G118062] or LOC100217176 [GRMZM2G135111] or LOC103645723 [GRMZM2G155899] or LOC100273907 [GRMZM2G146589] or LOC103645723 [GRMZM2G118062] or LOC100273907 [GRMZM2G146589] or LOC103645723 [GRMZM2G155899] or LOC103645723 [GRMZM2G118062] or LOC103645723 [GRMZM2G155899]